One subsystem of Path2Models BMID000000141499, a genome-scale metabolic model of Mannheimia succiniciproducens (strain MBEL55E): 2 reactions and 1 gene.
The model assigns no subsystems; reactions are grouped by the KEGG pathway of their KEGG reaction, so a group may be only a fragment of its pathway. Arrows are two-way because the pipeline did not curate directions.

1. retinol:NAD+ oxidoreductase, EC 1.1.1.1, 1.1.1.105
   H(+) + NADH(2-) + retinal <=> all-trans-retinol + NAD(+)  (intracellular)
   Genes: MS1386

2. retinol: NADP+ oxidoreductase, EC 1.1.1.-, 1.1.1.105, 1.1.1.300
   H(+) + retinal + NADPH <=> all-trans-retinol + NADP(+)  (intracellular)
   Genes: MS1386

Subsystem: Retinol metabolism